Nucleotide interconversion in Enterococcus faecium 1141733
Subsystem of AGORA2 Enterococcus faecium 1141733, a genome-scale metabolic model of Enterococcus faecium 1141733, version 2.01. It holds 63 reactions and 52 genes.

- AMP + ATP <-> 2 ADP in the cytosol. Adenylate Kinase (EC 2.7.4.3), encoded by 565659.3.1373_17.peg.
- AMP + GTP <-> ADP + GDP in the cytosol. Adentylate Kinase (GTP) (EC 2.7.4.10, 2.7.4.4), encoded by 565659.3.1373_17.peg.
- ATP -> 3,5-cyclic AMP(1-) + Diphosphate in the cytosol. Adenylate Cyclase (EC 4.6.1.1), encoded by (EFSG_RS14395 or WP_002309980.1) or (EFSG_RS14395 or WP_002309980.1) or WP_002309628.1.
- Adenosine + ATP -> ADP + AMP + H+ in the cytosol. Adenosine Kinase (EC 2.7.1.20, 2.7.1.74), encoded by EFSG_RS09850 or WP_002291970.1.
- ADPribose + H2O -> AMP + 2 H+ + alpha-D-Ribose 5-phosphate in the cytosol. ADPribose Diphosphatase (EC 3.6.1.13), encoded by EFSG_RS13840 or WP_002334953.1 or EFSG_RS06395.
- H2O + adenosine 3,5-bismonophosphate(4-) -> AMP + phosphate in the cytosol. 3, 5-Bisphosphate Nucleotidase (EC 3.1.3.7, 3.1.3.97), no gene assigned.
- ATP + Cytidine -> ADP + CMP + H+ in the cytosol. ATPcytidine 5-Phosphotransferase (EC 2.7.1.213, 2.7.1.48), encoded by EFSG_RS13070 or udk [WP_002289751.1].
- Cytidine + GTP -> CMP + GDP + H+ in the cytosol. cytidine kinase (GTP) (EC 2.7.1.213, 2.7.1.48), encoded by EFSG_RS13070 or udk [WP_002289751.1].
- ATP + CMP <-> ADP + CDP in the cytosol. Cytidylate Kinase (CMP) (EC 2.7.4.14, 2.7.4.25), encoded by EFSG_RS12125 or WP_002309595.1.
- AMP + CTP <-> ADP + CDP in the cytosol. adenylate kinase (CTP), encoded by 565659.3.1373_17.peg.
- ATP + CDP <-> ADP + CTP in the cytosol. Nucleoside-Diphosphate Kinase (ATP:CDP) (EC 2.7.4.6), encoded by EFSG_RS06865 or WP_002308328.1.
- CTP + Reduced thioredoxin -> dCTP + H2O + Oxidized thioredoxin in the cytosol. ribonucleoside-triphosphate reductase (CTP) (EC 1.17.4.2), encoded by EFSG_RS15740.
- AMP + dCTP <-> ADP + dCDP in the cytosol. adenylate kinase (dCTP), encoded by 565659.3.1373_17.peg.
- ATP + dCMP <-> ADP + dCDP in the cytosol. Cytidylate Kinase (dCMP) (EC 2.7.4.13, 2.7.4.14, 2.7.4.25), encoded by WP_002309595.1 or EFSG_RS12125.
- ATP + dCDP <-> ADP + dCTP in the cytosol. Nucleoside-Diphosphate Kinase (ATP:dCDP) (EC 2.7.4.6), encoded by EFSG_RS06865 or WP_002308328.1.
- CDP + Reduced thioredoxin -> dCDP + H2O + Oxidized thioredoxin in the cytosol. Ribonucleoside-Diphosphate Reductase (CDP) (EC 1.17.4.1), encoded by EFSG_RS14620 and EFSG_RS06955 and EFSG_RS14625.
- ATP + 2-deoxyadenosine -> ADP + dAMP(2-) + H+ in the cytosol. Deoxyadenosine Kinase (EC 2.7.1.145, 2.7.1.74, 2.7.1.76), encoded by (EFSG_RS06815 or EFSG_RS18385 or EFSG_RS12835) and (EFSG_RS06815 or EFSG_RS18385 or WP_029680917.1 or WP_002309721.1 or EFSG_RS12835 or WP_002293604.1).
- ATP + dAMP(2-) <-> ADP + dADP in the cytosol. ATP:AMP Phosphotransferase Ec:2.7.4.11, encoded by E6A31_RS00440 [WP_002288690.1] or EFSG_RS13585.
- AMP + dATP <-> ADP + dADP in the cytosol. adenylate kinase (dATP), encoded by 565659.3.1373_17.peg.
- dATP + GMP <-> dADP + GDP in the cytosol. guanylate kinase (GMPdATP) (EC 2.7.4.8), encoded by EFSG_RS10620 or WP_025476929.1 or WP_002310431.1 or EFSG_RS16830.
- ATP + dADP <-> ADP + dATP in the cytosol. Nucleoside-Diphosphate Kinase (ATP:dADP) (EC 2.7.4.6), encoded by EFSG_RS06865 or WP_002308328.1.
- ATP + Deoxyuridine -> ADP + dUMP + H+ in the cytosol. Deoxyuridine Kinase (ATP:Deoxyuridine) (EC 2.7.1.145, 2.7.1.21), encoded by WP_002291517.1 or EFSG_RS15015.
- dUMP + 5,10-Methylenetetrahydrofolate -> 7,8-Dihydrofolate + dTMP in the cytosol. Thymidylate Synthase (EC 2.1.1.45), encoded by 565659.3.970_20.peg.
- ATP + dTMP -> ADP + dTDP in the cytosol. DTMP Kinase (EC 2.7.4.12, 2.7.4.13, 2.7.4.9), encoded by EFSG_RS15700 or WP_002292339.1.
- AMP + dTTP <-> ADP + dTDP in the cytosol. adenylate kinase (dTTP), encoded by 565659.3.1373_17.peg.
- ATP + dTDP <-> ADP + dTTP in the cytosol. Nucleoside-Diphosphate Kinase (ATP:dTDP) (EC 2.7.4.6), encoded by EFSG_RS06865 or WP_002308328.1.
- ATP + dUMP <-> ADP + dUDP in the cytosol. ATP:dUMP Phosphotransferase (EC 3.2.1.18), encoded by (EFSG_RS10620 or WP_025476929.1 or WP_002310431.1 or EFSG_RS16830) or WP_002292339.1.
- AMP + dUTP <-> ADP + dUDP in the cytosol. adenylate kinase (dUTP), encoded by 565659.3.1373_17.peg.
- ATP + dUDP <-> ADP + dUTP in the cytosol. Nucleoside-Diphosphate Kinase (ATP:dUDP) (EC 2.7.4.6), encoded by EFSG_RS06865 or WP_002308328.1.
- Deoxyuridine + phosphate <-> 2-Deoxy-D-ribose 1-phosphate + uracil in the cytosol. Deoxyuridine Phosphorylase (EC 2.4.2.1, 2.4.2.2, 2.4.2.3, 2.4.2.4), encoded by (EFSG_RS13735 or EFSG_RS13740) or (EFSG_RS13780 or WP_002309849.1) or (WP_002309845.1 or WP_002291120.1).
- GTP -> 3,5-cyclic GMP(1-) + Diphosphate in the cytosol. Guanylate Cyclase (EC 4.6.1.1, 4.6.1.2), encoded by WP_002309628.1.
- H2O + Inosine -> Hypoxanthine + D-ribose in the cytosol. Inosine hydrolase (EC 3.2.2.8), encoded by WP_002291972.1.
- ATP + GDP <-> ADP + GTP in the cytosol. Nucleoside-Diphosphate Kinase (ATP:GDP) (EC 2.7.4.6), encoded by EFSG_RS06865 or WP_002308328.1.
- ATP + dIDP <-> ADP + dITP(4-) in the cytosol. Nucleoside-Diphosphate Kinase (ATP:DIDP) (EC 2.7.4.6), encoded by WP_002308328.1.
- ATP + UDP <-> ADP + UTP in the cytosol. Nucleoside-Diphosphate Kinase (ATP:UDP) (EC 2.7.4.6), encoded by 565659.3.1129_16.peg.
- ATP + Ammonium + UTP -> ADP + CTP + 2 H+ + phosphate in the cytosol. CTP Synthase (NH3) (EC 6.3.4.2), encoded by EFSG_RS15595.
- Cytidine + UTP -> CMP + H+ + UDP in the cytosol. UTPcytidine 5-phosphotransferase (EC 2.7.1.48), encoded by EFSG_RS13070 or udk [WP_002289751.1].
- Reduced thioredoxin + UTP -> dUTP + H2O + Oxidized thioredoxin in the cytosol. ribonucleoside-triphosphate reductase (UTP) (EC 1.17.4.2), encoded by EFSG_RS15740.
- AMP + UTP <-> ADP + UDP in the cytosol. Uridine triphosphate:AMP phosphotransferase (EC 2.7.4.10), encoded by 565659.3.1373_17.peg.
- ATP + Nucleoside phosphate <-> ADP + Nucleoside diphosphate in the cytosol. ATP:nucleoside-phosphate phosphotransferase, encoded by EFSG_RS16830 or WP_025476929.1 or EFSG_RS10620 or WP_002310431.1.
- Adenosine + phosphate <-> Adenine + alpha-D-Ribose 1-phosphate in the cytosol. Purine-Nucleoside Phosphorylase (Adenosine) (EC 2.4.2.1), encoded by (EFSG_RS13740 or EFSG_RS13735) or (WP_002291120.1 or WP_002309845.1).
- Adenine + H2O + H+ -> Hypoxanthine + Ammonium in the cytosol. adenine deaminase (EC 3.5.4.2), encoded by WP_002343940.1 or EFSG_RS14210.
- phosphate + xanthosine <-> alpha-D-Ribose 1-phosphate + Xanthine in the cytosol. Purine-Nucleoside Phosphorylase (Xanthosine) (EC 2.4.2.-, 2.4.2.1), encoded by (EFSG_RS13740 or EFSG_RS13735) or (WP_002309845.1 or WP_002291120.1).
- ADP + Reduced thioredoxin -> dADP + H2O + Oxidized thioredoxin in the cytosol. Ribonucleoside-Diphosphate Reductase (ADP) (EC 1.17.4.1), encoded by EFSG_RS14625 and EFSG_RS14620 and EFSG_RS06955.
- GDP + Reduced thioredoxin -> dGDP + H2O + Oxidized thioredoxin in the cytosol. Ribonucleoside-Diphosphate Reductase (GDP) (EC 1.17.4.1), encoded by EFSG_RS14625 and EFSG_RS06955 and EFSG_RS14620.
- AMP + dGTP <-> ADP + dGDP in the cytosol. adenylate kinase (dGTP), encoded by 565659.3.1373_17.peg.
- ATP + dGMP <-> ADP + dGDP in the cytosol. Deoxyguanylate Kinase (dGMP:ATP) (EC 2.7.4.12, 2.7.4.13, 2.7.4.8), encoded by (EFSG_RS16830 or WP_002310431.1 or WP_025476929.1 or EFSG_RS10620) or (EFSG_RS16830 or EFSG_RS10620 or WP_025476929.1 or WP_002310431.1).
- ATP + dGDP <-> ADP + dGTP in the cytosol. Nucleoside-Diphosphate Kinase (ATP:dGDP) (EC 2.7.4.6), encoded by EFSG_RS06865 or WP_002308328.1.
- dGTP + H2O -> Deoxyguanosine + triphosphate(5-) in the cytosol. Nucleoside triphosphate tripolyhydrolase (EC 3.1.5.1), encoded by EFSG_RS07505.
- ATP + Deoxyguanosine -> ADP + dGMP + H+ in the cytosol. ATP:Deoxyguanosine 5-Phosphotransferase (EC 2.7.1.113), encoded by ((EFSG_RS12835 or WP_002293604.1 or EFSG_RS18385 or WP_029680917.1 or WP_002309721.1 or EFSG_RS06815) and (EFSG_RS06815 or EFSG_RS18385 or EFSG_RS12835)) or (EFSG_RS06815 or EFSG_RS18385 or EFSG_RS12835).
- AMP + triphosphate(5-) <-> ADP + Diphosphate in the cytosol. adenylate kinase (Inorganic triphosphate) (EC 2.7.4.3), encoded by E6A31_RS00440 [WP_002288690.1] or EFSG_RS13585.
- Reduced thioredoxin + UDP -> dUDP + H2O + Oxidized thioredoxin in the cytosol. Ribonucleoside-Diphosphate Reductase (UDP) (EC 1.17.4.1), encoded by EFSG_RS14625 and EFSG_RS14620 and EFSG_RS06955.
- ATP + Reduced thioredoxin -> dATP + H2O + Oxidized thioredoxin in the cytosol. ribonucleoside-triphosphate reductase (ATP) (EC 1.17.4.2), encoded by EFSG_RS15740.
- GTP + Reduced thioredoxin -> dGTP + H2O + Oxidized thioredoxin in the cytosol. ribonucleoside-triphosphate reductase (GTP) (EC 1.17.4.2), encoded by EFSG_RS15740.
- ATP + Thymidine -> ADP + dTMP + H+ in the cytosol. Thymidine Kinase (ATP:Thymidine) (EC 2.7.1.145, 2.7.1.21), encoded by EFSG_RS15015 or WP_002291517.1.
- ATP + UMP <-> ADP + UDP in the cytosol. UMP Kinase (EC 2.7.4.14, 2.7.4.22, 2.7.4.4), encoded by (E6A31_RS00440 [WP_002288690.1] or EFSG_RS13585) or (WP_025476929.1 or EFSG_RS10620 or WP_002310431.1 or EFSG_RS16830).
- L-aspartate + GTP + IMP -> N6-(1,2-Dicarboxyethyl)-AMP + GDP + 2 H+ + phosphate in the cytosol. Adenylosuccinate Synthase (EC 6.3.4.4), encoded by 565659.3.1455.peg.
- Cytidine + ITP(3-) -> CMP + H+ + IDP(3-) in the cytosol. ITPcytidine 5-phosphotransferase (EC 2.7.4.14), encoded by WP_002309595.1 or EFSG_RS12125.
- ATP + IDP(3-) <-> ADP + ITP(3-) in the cytosol. Nucleoside-Diphosphate Kinase (ATP:IDP) (EC 2.7.4.6), encoded by EFSG_RS06865 or WP_002308328.1.
- ATP + GMP <-> ADP + GDP in the cytosol. Guanylate Kinase (GMP:ATP) (EC 2.7.4.8), encoded by (WP_002310431.1 or EFSG_RS10620 or WP_025476929.1 or EFSG_RS16830) or (EFSG_RS16830 or WP_025476929.1 or EFSG_RS10620 or WP_002310431.1).
- GMP + 2 H+ + NADPH -> IMP + NADP+ + Ammonium in the cytosol. GMP Reductase (EC 1.7.1.7), encoded by 565659.3.880.peg.
- H2O + IMP + NAD+ -> H+ + NADH + Xanthosine 5-phosphate in the cytosol. IMP Dehydrogenase (EC 1.1.1.205), encoded by 565659.3.1417_19.peg.
- ATP + L-glutamine + H2O + Xanthosine 5-phosphate -> AMP + L-glutamate + GMP + 2 H+ + Diphosphate in the cytosol. GMP Synthase (EC 6.3.5.2), encoded by 565659.3.1484_17.peg.

Genes: WP_002343940.1, EFSG_RS14210, 565659.3.1373_17.peg, E6A31_RS00440, EFSG_RS13585, EFSG_RS14395, WP_002309980.1, WP_002309628.1, EFSG_RS09850, WP_002291970.1, EFSG_RS13840, WP_002334953.1, EFSG_RS06395, 565659.3.1455.peg, EFSG_RS15595, EFSG_RS13070, udk, WP_002309595.1, EFSG_RS12125, EFSG_RS06815, EFSG_RS18385, EFSG_RS12835, WP_029680917.1, WP_002309721.1, WP_002293604.1, EFSG_RS16830, WP_002310431.1, WP_025476929.1, EFSG_RS10620, EFSG_RS15700, WP_002292339.1, WP_002291517.1, EFSG_RS15015, EFSG_RS13735, EFSG_RS13740, EFSG_RS13780, WP_002309849.1, WP_002309845.1, WP_002291120.1, 565659.3.880.peg, 565659.3.1484_17.peg, 565659.3.1417_19.peg, WP_002291972.1, EFSG_RS06865, WP_002308328.1, 565659.3.1129_16.peg, EFSG_RS07505, EFSG_RS14625, EFSG_RS14620, EFSG_RS06955, EFSG_RS15740, 565659.3.970_20.peg